# Biosynthesis of cofactors - Methanococcus maripaludis KA1
KEGG pathway mmak01240
Organism: Methanococcus maripaludis KA1 (Prokaryotes > Archaea > Methanobacteriota > Methanococcus)
Projected from a reference pathway through KEGG orthologs, so not all of it need apply to this organism.
Class: Pathway map

[Cobalamin biosynthesis, anaerobic, uroporphyrinogen III => sirohydrochlorin => cobyrinate a,c-diamide (module M00924, complete in this genome)]
1. Uroporphyrinogen III => Precorrin 2. 2 S-Adenosyl-L-methionine + Uroporphyrinogen III <=> 2 S-Adenosyl-L-homocysteine + Precorrin 2 (R03194, EC 2.1.1.107). Catalysed by uroporphyrin-III C-methyltransferase: cobA (MMKA1_11220).
2. Precorrin 2 => Sirohydrochlorin. Precorrin 2 + NAD+ <=> Sirohydrochlorin + NADH + H+ (R03947, EC 1.3.1.76). Catalysed by precorrin-2 dehydrogenase: MMKA1_00940.
3. Sirohydrochlorin => Cobalt-sirohydrochlorin. Sirohydrochlorin + Cobalt ion <=> Cobalt-sirohydrochlorin + 2 H+ (R05807, EC 4.99.1.3). Catalysed by sirohydrochlorin cobalto/nickelchelatase: cbiX (MMKA1_01690).
4. Cobalt-sirohydrochlorin => Cobalt-factor III. Cobalt-sirohydrochlorin + S-Adenosyl-L-methionine <=> Cobalt-factor III + S-Adenosyl-L-homocysteine (R05808, EC 2.1.1.151). Catalysed by precorrin-2/cobalt-factor-2 C20-methyltransferase: cbiL (MMKA1_03270).
5. Cobalt-factor III => Cobalt-precorrin 4. S-Adenosyl-L-methionine + Cobalt-factor III + Reduced acceptor <=> S-Adenosyl-L-homocysteine + Cobalt-precorrin 4 + Acceptor (R11580, EC 2.1.1.272). Catalysed by precorrin-3B C17-methyltransferase / cobalt-factor III methyltransferase: cbiH (MMKA1_10520).
6. Cobalt-precorrin 4 => Cobalt-precorrin 5A. Cobalt-precorrin 4 + S-Adenosyl-L-methionine <=> Cobalt-precorrin 5A + S-Adenosyl-L-homocysteine (R05810, EC 2.1.1.271). Catalysed by precorrin-4/cobalt-precorrin-4 C11-methyltransferase: cbiF (MMKA1_18940).
7. Cobalt-precorrin 5A => Cobalt-precorrin 5B. Cobalt-precorrin 5A + H2O <=> Cobalt-precorrin 5B + Acetaldehyde (R07772, EC 3.7.1.12). Catalysed by cobalt-precorrin 5A hydrolase: cbiG (MMKA1_18210).
8. Cobalt-precorrin 5B => Cobalt-precorrin 6. Cobalt-precorrin 5B + S-Adenosyl-L-methionine <=> Cobalt-precorrin 6 + S-Adenosyl-L-homocysteine (R07773, EC 2.1.1.195). Catalysed by cobalt-precorrin-5B (C1)-methyltransferase: cbiD (MMKA1_13780).
9. Cobalt-precorrin 6 => Cobalt-dihydro-precorrin 6. Cobalt-precorrin 6 + NADH + H+ <=> Cobalt-dihydro-precorrin 6 + NAD+ (R05812, EC 1.3.1.106). Catalysed by precorrin-6A/cobalt-precorrin-6A reductase: cbiJ (MMKA1_06480).
10. Cobalt-dihydro-precorrin 6 => Cobalt-precorrin 7. Cobalt-dihydro-precorrin 6 + S-Adenosyl-L-methionine <=> Cobalt-precorrin 7 + S-Adenosyl-L-homocysteine + CO2 (R07774, EC 2.1.1.196). Catalysed by cobalt-precorrin-6B (C15)-methyltransferase: cbiT (MMKA1_13960).
11. Cobalt-precorrin 7 => Cobalt-precorrin 8. Cobalt-precorrin 7 + S-Adenosyl-L-methionine <=> Cobalt-precorrin 8 + S-Adenosyl-L-homocysteine (R07775, EC 2.1.1.289). Catalysed by cobalt-precorrin-7 (C5)-methyltransferase: cbiE (MMKA1_14020).
12. Cobalt-precorrin 8 <=> Cobyrinate (R05814, EC 5.4.99.60). Catalysed by precorrin-8X/cobalt-precorrin-8 methylmutase: cbiC (MMKA1_03380).
13. Cobyrinate => Cob(II)yrinate a,c diamide. Cobyrinate + 2 L-Glutamine + 2 ATP + 2 H2O <=> Cob(II)yrinate a,c diamide + 2 L-Glutamate + 2 ADP + 2 Orthophosphate (R05815, EC 6.3.5.11). Catalysed by cobyrinic acid a,c-diamide synthase: MMKA1_17010.

[2-Oxocarboxylic acid chain extension, 2-oxoglutarate => 2-oxoadipate => 2-oxopimelate => 2-oxosuberate (module M00608, complete in this genome)]
1. 2-Oxoglutarate + Acetyl-CoA => (R)-2-Hydroxybutane-1,2,4-tricarboxylate. Acetyl-CoA + H2O + 2-Oxoglutarate <=> (R)-2-Hydroxybutane-1,2,4-tricarboxylate + CoA (R00271, EC 2.3.3.14). Catalysed by methanogen homocitrate synthase: cimA (MMKA1_01580).
2. (R)-2-Hydroxybutane-1,2,4-tricarboxylate => (Z)-But-1-ene-1,2,4-tricarboxylate. (R)-2-Hydroxybutane-1,2,4-tricarboxylate <=> (Z)-But-1-ene-1,2,4-tricarboxylate + H2O (R03444, EC 4.2.1.114). Catalysed by methanogen homoaconitase large subunit: leuD (MMKA1_17030); methanogen homoaconitase small subunit: leuD (MMKA1_04000).
3. (Z)-But-1-ene-1,2,4-tricarboxylate => Homoisocitrate. Homoisocitrate <=> (Z)-But-1-ene-1,2,4-tricarboxylate + H2O (R04371, EC 4.2.1.114). Catalysed by methanogen homoaconitase large subunit: leuD; methanogen homoaconitase small subunit: leuD.
- Alternative to steps 2-3: (R)-2-Hydroxybutane-1,2,4-tricarboxylate <=> Homoisocitrate (R09720, EC 4.2.1.114). Catalysed by methanogen homoaconitase large subunit: leuD; methanogen homoaconitase small subunit: leuD.
4. Homoisocitrate => 2-Oxoadipate. Homoisocitrate + NAD+ <=> 2-Oxoadipate + CO2 + NADH + H+ (R01934, EC 1.1.1.87). Catalysed by methanogen homoisocitrate dehydrogenase: aksF (MMKA1_09750).
5. 2-Oxoadipate + Acetyl-CoA => (R)-(Homo)2-citrate. 2-Oxoadipate + Acetyl-CoA + H2O <=> (R)-(Homo)2-citrate + CoA (R08331, EC 2.3.3.-). Catalysed by methanogen homocitrate synthase: cimA.
6. (R)-(Homo)2-citrate => cis-(Homo)2-aconitate. (R)-(Homo)2-citrate <=> cis-(Homo)2-aconitate + H2O (R10392, EC 4.2.1.114). Catalysed by methanogen homoaconitase large subunit: leuD; methanogen homoaconitase small subunit: leuD.
7. cis-(Homo)2-aconitate => (-)-threo-Iso(homo)2-citrate. cis-(Homo)2-aconitate + H2O <=> (-)-threo-Iso(homo)2-citrate (R10393, EC 4.2.1.114). Catalysed by methanogen homoaconitase large subunit: leuD; methanogen homoaconitase small subunit: leuD.
- Alternative to steps 6-7: (R)-(Homo)2-citrate <=> (-)-threo-Iso(homo)2-citrate (R10391, EC 4.2.1.114). Catalysed by methanogen homoaconitase large subunit: leuD; methanogen homoaconitase small subunit: leuD.
8. (-)-threo-Iso(homo)2-citrate => 2-Oxopimelate. (-)-threo-Iso(homo)2-citrate + NAD+ <=> 2-Oxopimelate + CO2 + NADH + H+ (R08214, EC 1.1.1.-). Catalysed by methanogen homoisocitrate dehydrogenase: aksF.
9. 2-Oxopimelate + Acetyl-CoA => (R)-(Homo)3-citrate. 2-Oxopimelate + Acetyl-CoA + H2O <=> (R)-(Homo)3-citrate + CoA (R08332, EC 2.3.3.-). Catalysed by methanogen homocitrate synthase: cimA.
10. (R)-(Homo)3-citrate => cis-(Homo)3-aconitate. (R)-(Homo)3-citrate <=> cis-(Homo)3-aconitate + H2O (R10395, EC 4.2.1.114). Catalysed by methanogen homoaconitase large subunit: leuD; methanogen homoaconitase small subunit: leuD.
11. cis-(Homo)3-aconitate => (-)-threo-Iso(homo)3-citrate. cis-(Homo)3-aconitate + H2O <=> (-)-threo-Iso(homo)3-citrate (R10396, EC 4.2.1.114). Catalysed by methanogen homoaconitase large subunit: leuD; methanogen homoaconitase small subunit: leuD.
- Alternative to steps 10-11: (R)-(Homo)3-citrate <=> (-)-threo-Iso(homo)3-citrate (R10394, EC 4.2.1.114). Catalysed by methanogen homoaconitase large subunit: leuD; methanogen homoaconitase small subunit: leuD.
12. (-)-threo-Iso(homo)3-citrate => 2-Oxosuberate. (-)-threo-Iso(homo)3-citrate + NAD+ <=> 2-Oxosuberate + CO2 + NADH + H+ (R08215, EC 1.1.1.-). Catalysed by methanogen homoisocitrate dehydrogenase: aksF.

[De novo pyrimidine biosynthesis, glutamine (+ PRPP) => UMP (module M00051, complete in this genome)]
1. L-Glutamine => Carbamoyl phosphate. 2 ATP + L-Glutamine + HCO3- + H2O <=> 2 ADP + Orthophosphate + L-Glutamate + Carbamoyl phosphate (R00575, EC 6.3.5.5). Catalysed by carbamoyl-phosphate synthase large subunit: carB (MMKA1_11120), carB (MMKA1_11730); carbamoyl-phosphate synthase small subunit: carA (MMKA1_11130), carA (MMKA1_18190).
2. Carbamoyl phosphate => N-Carbamoyl-L-aspartate. Carbamoyl phosphate + L-Aspartate <=> Orthophosphate + N-Carbamoyl-L-aspartate (R01397, EC 2.1.3.2). Catalysed by aspartate carbamoyltransferase catalytic subunit: pyrB (MMKA1_18910); aspartate carbamoyltransferase regulatory subunit: pyrI (MMKA1_12770).
3. N-Carbamoyl-L-aspartate => (S)-Dihydroorotate. (S)-Dihydroorotate + H2O <=> N-Carbamoyl-L-aspartate (R01993, EC 3.5.2.3). Catalysed by dihydroorotase: pyrC (MMKA1_11680).
4. (S)-Dihydroorotate => Orotate. (S)-Dihydroorotate + NAD+ <=> Orotate + H+ + NADH (R01869, EC 1.3.1.14). Catalysed by dihydroorotate dehydrogenase electron transfer subunit: MMKA1_10170; dihydroorotate dehydrogenase (NAD+) catalytic subunit: pyrD (MMKA1_04600).
5. Orotate + 5-Phospho-alpha-D-ribose 1-diphosphate => Orotidine 5'-phosphate. Orotidine 5'-phosphate + Diphosphate <=> Orotate + 5-Phospho-alpha-D-ribose 1-diphosphate (R01870, EC 2.4.2.10). Catalysed by orotate phosphoribosyltransferase: pyrE (MMKA1_17160).
6. Orotidine 5'-phosphate => UMP. Orotidine 5'-phosphate <=> UMP + CO2 (R00965, EC 4.1.1.23). Catalysed by orotidine-5'-phosphate decarboxylase: pyrF (MMKA1_06510).

[F420 biosynthesis, archaea (module M00378, complete in this genome)]
1. 5-Amino-6-(1-D-ribitylamino)uracil => 5-Amino-5-(4-hydroxybenzyl)-6-(D-ribitylimino)-5,6-dihydrouracil. 5-Amino-6-(1-D-ribitylamino)uracil + L-Tyrosine + S-Adenosyl-L-methionine <=> 5-Amino-5-(4-hydroxybenzyl)-6-(D-ribitylimino)-5,6-dihydrouracil + Iminoglycine + L-Methionine + 5'-Deoxyadenosine (R12161, EC 2.5.1.147). Catalysed by 5-amino-6-(D-ribitylamino)uracil---L-tyrosine 4-hydroxyphenyl transferase: cofH (MMKA1_00580), cofH (MMKA1_00590).
2. 5-Amino-5-(4-hydroxybenzyl)-6-(D-ribitylimino)-5,6-dihydrouracil => 7,8-Didemethyl-8-hydroxy-5-deazariboflavin. 5-Amino-5-(4-hydroxybenzyl)-6-(D-ribitylimino)-5,6-dihydrouracil + S-Adenosyl-L-methionine <=> 7,8-Didemethyl-8-hydroxy-5-deazariboflavin + Ammonia + L-Methionine + 5'-Deoxyadenosine (R12162, EC 4.3.1.32). Catalysed by 7,8-didemethyl-8-hydroxy-5-deazariboflavin synthase: cofG (MMKA1_09710).
3. New starting compound: (2S)-2-Phospholactate => (2S)-Lactyl-2-diphospho-5'-guanosine. (2S)-2-Phospholactate + GTP <=> (2S)-Lactyl-2-diphospho-5'-guanosine + Diphosphate (R09397, EC 2.7.7.68). Catalysed by 2-phospho-L-lactate/phosphoenolpyruvate guanylyltransferase: MMKA1_01220.
4. (2S)-Lactyl-2-diphospho-5'-guanosine + 7,8-Didemethyl-8-hydroxy-5-deazariboflavin => Coenzyme F420-0. 7,8-Didemethyl-8-hydroxy-5-deazariboflavin + (2S)-Lactyl-2-diphospho-5'-guanosine <=> Coenzyme F420-0 + GMP (R09398, EC 2.7.8.28). Catalysed by LPPG:FO 2-phospho-L-lactate transferase: cofD (MMKA1_04230).
5. Coenzyme F420-0 => Coenzyme F420-1. Coenzyme F420-0 + GTP + L-Glutamate <=> Coenzyme F420-1 + GDP + Orthophosphate (R09399, EC 6.3.2.31). Catalysed by coenzyme F420-0:L-glutamate ligase / coenzyme F420-1:gamma-L-glutamate ligase: cofE (MMKA1_10360).
6. Coenzyme F420-1 => Coenzyme F420. Coenzyme F420-1 + GTP + L-Glutamate <=> Coenzyme F420 + GDP + Orthophosphate (R09400, EC 6.3.2.34). Catalysed by coenzyme F420-0:L-glutamate ligase / coenzyme F420-1:gamma-L-glutamate ligase: cofE.

[Pyrimidine ribonucleotide biosynthesis, UMP => UDP/UTP,CDP/CTP (module M00052, complete in this genome)]
1. UMP <=> UDP. ATP + UMP <=> ADP + UDP (R00158, EC 2.7.4.22). Catalysed by uridylate kinase: pyrH (MMKA1_04040).
2. UDP <=> UTP. ATP + UDP <=> ADP + UTP (R00156, EC 2.7.4.6). Catalysed by nucleoside-diphosphate kinase: ndk (MMKA1_02900).
3. UTP => CTP. ATP + UTP + Ammonia <=> ADP + Orthophosphate + CTP (R00571, EC 6.3.4.2). Catalysed by CTP synthase: pyrG (MMKA1_09890). Alternatively: ATP + UTP + L-Glutamine + H2O <=> ADP + Orthophosphate + CTP + L-Glutamate (R00573, EC 6.3.4.2). Catalysed by CTP synthase: pyrG.
4. CTP <=> CDP. ATP + CDP <=> ADP + CTP (R00570, EC 2.7.4.6). Catalysed by nucleoside-diphosphate kinase: ndk.

[Biotin biosynthesis, pimeloyl-ACP/CoA => biotin (module M00123, complete in this genome)]
1. Pimeloyl-[acyl-carrier protein] => 8-Amino-7-oxononanoate. Pimeloyl-[acyl-carrier protein] + L-Alanine <=> 8-Amino-7-oxononanoate + Acyl-carrier protein + CO2 (R10124, EC 2.3.1.47). Catalysed by 8-amino-7-oxononanoate synthase: bioF (MMKA1_18040).
2. New starting compound: Pimeloyl-CoA => 8-Amino-7-oxononanoate. Pimeloyl-CoA + L-Alanine <=> 8-Amino-7-oxononanoate + CoA + CO2 (R03210, EC 2.3.1.47). Catalysed by 8-amino-7-oxononanoate synthase: bioF.
3. 8-Amino-7-oxononanoate => 7,8-Diaminononanoate. S-Adenosyl-L-methionine + 8-Amino-7-oxononanoate <=> S-Adenosyl-4-methylthio-2-oxobutanoate + 7,8-Diaminononanoate (R03231, EC 2.6.1.62). Catalysed by adenosylmethionine---8-amino-7-oxononanoate aminotransferase: bioA (MMKA1_09570).
4. 7,8-Diaminononanoate => Dethiobiotin. ATP + 7,8-Diaminononanoate + CO2 <=> ADP + Orthophosphate + Dethiobiotin (R03182, EC 6.3.3.3). Catalysed by dethiobiotin synthetase: bioD (MMKA1_18030).
5. Dethiobiotin => Biotin. Dethiobiotin + Sulfur donor + 2 S-Adenosyl-L-methionine + 2 e- + 2 H+ <=> Biotin + 2 L-Methionine + 2 5'-Deoxyadenosine (R01078, EC 2.8.1.6). Catalysed by biotin synthase: bioB (MMKA1_14130), bioB (MMKA1_14300), bioB (MMKA1_14470), bioB (MMKA1_14640).

[Molybdenum cofactor biosynthesis, GTP => molybdenum cofactor (module M00880, complete in this genome)]
1. GTP => (8S)-3',8-Cyclo-7,8-dihydroguanosine 5'-triphosphate. GTP + S-Adenosyl-L-methionine + Reduced acceptor <=> (8S)-3',8-Cyclo-7,8-dihydroguanosine 5'-triphosphate + 5'-Deoxyadenosine + L-Methionine + Acceptor (R09394, EC 4.1.99.22). Catalysed by GTP 3',8-cyclase: moaA (MMKA1_06190).
2. (8S)-3',8-Cyclo-7,8-dihydroguanosine 5'-triphosphate => Precursor Z. (8S)-3',8-Cyclo-7,8-dihydroguanosine 5'-triphosphate + H2O <=> Precursor Z + Diphosphate (R11372, EC 4.6.1.17). Catalysed by cyclic pyranopterin monophosphate synthase: moaC (MMKA1_12450).
3. Precursor Z => Molybdopterin. Precursor Z + 2 Thiocarboxy-[sulfur-carrier protein] <=> Molybdopterin + 2 Sulfur-carrier protein (R09395, EC 2.8.1.12). Catalysed by molybdopterin synthase catalytic subunit: moaE (MMKA1_14100), moaE (MMKA1_14270), moaE (MMKA1_14440), moaE (MMKA1_14610).
4. Molybdopterin => Adenylated molybdopterin. ATP + Molybdopterin <=> Diphosphate + Adenylated molybdopterin (R09726, EC 2.7.7.75). Catalysed by molybdopterin adenylyltransferase: moaB (MMKA1_17080).
5. Adenylated molybdopterin => Molybdoenzyme molybdenum cofactor. Adenylated molybdopterin + Molybdate <=> Molybdoenzyme molybdenum cofactor + AMP + H2O (R09735, EC 2.10.1.1). Catalysed by molybdopterin molybdotransferase: moeA (MMKA1_02070), moeA (MMKA1_05580), moeA (MMKA1_05920), moeA (MMKA1_18500).

[Thiamine biosynthesis, archaea, AIR (+ NAD+) => TMP/TPP (module M00896, complete in this genome)]
1. Glycine + NAD+ => ADP-5-ethyl-4-methylthiazole-2-carboxylate. NAD+ + Glycine + Hydrogen sulfide <=> Nicotinamide + ADP-5-ethyl-4-methylthiazole-2-carboxylate + 3 H2O (R12026, EC 2.4.2.59). Catalysed by sulfide-dependent adenosine diphosphate thiazole synthase: MMKA1_15750.
2. ADP-5-ethyl-4-methylthiazole-2-carboxylate => 2-(2-Carboxy-4-methylthiazol-5-yl)ethyl phosphate. Reaction R10711. No gene is listed for this step.
3. New starting compound: Aminoimidazole ribotide => 4-Amino-2-methyl-5-(phosphooxymethyl)pyrimidine. Aminoimidazole ribotide + S-Adenosyl-L-methionine <=> 4-Amino-2-methyl-5-(phosphooxymethyl)pyrimidine + 5'-Deoxyadenosine + L-Methionine + Formate + CO (R03472, EC 4.1.99.17). Catalysed by phosphomethylpyrimidine synthase: thiC (MMKA1_01910).
4. 4-Amino-2-methyl-5-(phosphooxymethyl)pyrimidine => 4-Amino-5-hydroxymethyl-2-methylpyrimidine diphosphate. ATP + 4-Amino-2-methyl-5-(phosphooxymethyl)pyrimidine <=> ADP + 4-Amino-5-hydroxymethyl-2-methylpyrimidine diphosphate (R04509, EC 2.7.4.7). Catalysed by hydroxymethylpyrimidine kinase / phosphomethylpyrimidine kinase / thiamine-phosphate diphosphorylase: MMKA1_18710.
5. 4-Amino-5-hydroxymethyl-2-methylpyrimidine diphosphate + 2-(2-Carboxy-4-methylthiazol-5-yl)ethyl phosphate => Thiamin monophosphate. 4-Amino-5-hydroxymethyl-2-methylpyrimidine diphosphate + 2-(2-Carboxy-4-methylthiazol-5-yl)ethyl phosphate <=> Thiamin monophosphate + Diphosphate + CO2 (R10712, EC 2.5.1.3). Catalysed by thiamine-phosphate pyrophosphorylase: thiE (MMKA1_10850), thiE (MMKA1_13180); hydroxymethylpyrimidine kinase / phosphomethylpyrimidine kinase / thiamine-phosphate diphosphorylase: MMKA1_18710.
6. Thiamin monophosphate => Thiamin diphosphate. ATP + Thiamin monophosphate <=> ADP + Thiamin diphosphate (R00617, EC 2.7.4.16). Catalysed by thiamine-monophosphate kinase: MMKA1_12980.

[Coenzyme M biosynthesis (module M00358, complete in this genome)]
1. Phosphoenolpyruvate => (2R)-O-Phospho-3-sulfolactate. (2R)-O-Phospho-3-sulfolactate <=> Sulfite + Phosphoenolpyruvate (R07476, EC 4.4.1.19). Catalysed by phosphosulfolactate synthase: comA (MMKA1_02800).
2. (2R)-O-Phospho-3-sulfolactate => (2R)-3-Sulfolactate. (2R)-O-Phospho-3-sulfolactate + H2O <=> (2R)-3-Sulfolactate + Orthophosphate (R05789, EC 3.1.3.71). Catalysed by 2-phosphosulfolactate phosphatase: comB (MMKA1_01660).
3. (2R)-3-Sulfolactate => 3-Sulfopyruvate. (2R)-3-Sulfolactate + NAD+ <=> 3-Sulfopyruvate + NADH + H+ (R07136, EC 1.1.1.337). Catalysed by L-2-hydroxycarboxylate dehydrogenase (NAD+): comC (MMKA1_13120).
4. 3-Sulfopyruvate => Sulfoacetaldehyde. 3-Sulfopyruvate <=> Sulfoacetaldehyde + CO2 (R05774, EC 4.1.1.79). Catalysed by sulfopyruvate decarboxylase subunit alpha: comD (MMKA1_04300); sulfopyruvate decarboxylase subunit beta: comE (MMKA1_19230).
5. Sulfoacetaldehyde => Coenzyme M. Reaction R09153. No gene is listed for this step.

[Adenine ribonucleotide biosynthesis, IMP => ADP,ATP (module M00049, complete in this genome)]
1. IMP => N6-(1,2-Dicarboxyethyl)-AMP. GTP + IMP + L-Aspartate <=> GDP + Orthophosphate + N6-(1,2-Dicarboxyethyl)-AMP (R01135, EC 6.3.4.4). Catalysed by adenylosuccinate synthase: purA (MMKA1_16560).
2. N6-(1,2-Dicarboxyethyl)-AMP => AMP. N6-(1,2-Dicarboxyethyl)-AMP <=> Fumarate + AMP (R01083, EC 4.3.2.2). Catalysed by adenylosuccinate lyase: purB (MMKA1_11270).
3. AMP => ADP. ATP + AMP <=> 2 ADP (R00127, EC 2.7.4.3). Catalysed by adenylate kinase: adkA (MMKA1_11920); adenylate kinase: MMKA1_17630.
4. ADP => ATP. ATP + NDP <=> ADP + Nucleoside triphosphate (R00331, EC 2.7.4.6). Catalysed by nucleoside-diphosphate kinase: ndk.

[Cobalamin biosynthesis, aerobic, uroporphyrinogen III => precorrin 2 => cobyrinate a,c-diamide (module M00925, partly present)]
1. Uroporphyrinogen III => Precorrin 2. Reaction R03194 (cobA), as in step 1 of module M00924.
2. Precorrin 2 => Precorrin 3A. S-Adenosyl-L-methionine + Precorrin 2 <=> S-Adenosyl-L-homocysteine + Precorrin 3A + H+ (R03948, EC 2.1.1.130). Catalysed by precorrin-2/cobalt-factor-2 C20-methyltransferase: cbiL.
3. Precorrin 3A => Precorrin 3B. Reaction R05217. No gene is listed for this step.
4. Precorrin 3B => Precorrin 4. S-Adenosyl-L-methionine + Precorrin 3B <=> S-Adenosyl-L-homocysteine + Precorrin 4 (R05180, EC 2.1.1.131). Catalysed by precorrin-3B C17-methyltransferase / cobalt-factor III methyltransferase: cbiH.
5. Precorrin 4 => Precorrin 5. S-Adenosyl-L-methionine + Precorrin 4 <=> S-Adenosyl-L-homocysteine + Precorrin 5 (R05181, EC 2.1.1.133). Catalysed by precorrin-4/cobalt-precorrin-4 C11-methyltransferase: cbiF.
6. Precorrin 5 => Precorrin 6X. Reaction R05219. No gene is listed for this step.
7. Precorrin 6X => Precorrin 6Y. Precorrin 6Y + NADP+ <=> Precorrin 6X + NADPH + H+ (R05150, EC 1.3.1.54). Catalysed by precorrin-6A/cobalt-precorrin-6A reductase: cbiJ.
8. Precorrin 6Y => Precorrin 8X. Reaction R05149. No gene is listed for this step.
9. Precorrin 8X <=> Hydrogenobyrinate (R05177, EC 5.4.99.61). Catalysed by precorrin-8X/cobalt-precorrin-8 methylmutase: cbiC.
10. Hydrogenobyrinate => Hydrogenobyrinate a,c diamide. Hydrogenobyrinate + 2 L-Glutamine + 2 ATP + 2 H2O <=> Hydrogenobyrinate a,c diamide + 2 Orthophosphate + 2 L-Glutamate + 2 ADP (R05224, EC 6.3.5.9). Catalysed by cobyrinic acid a,c-diamide synthase: MMKA1_17010.
11. Hydrogenobyrinate a,c diamide => Cob(II)yrinate a,c diamide. Hydrogenobyrinate a,c diamide + Cobalt ion + ATP + H2O <=> Cob(II)yrinate a,c diamide + Orthophosphate + ADP + H+ (R05227, EC 6.6.1.2). Catalysed by cobaltochelatase CobN: chlH (MMKA1_05210), MMKA1_05390.

[Heme biosynthesis, plants and bacteria, glutamate => heme (module M00121, partly present)]
1. L-Glutamate => L-Glutamyl-tRNA(Glu). tRNA(Glu) + L-Glutamate + ATP <=> L-Glutamyl-tRNA(Glu) + Diphosphate + AMP (R05578, EC 6.1.1.17). Catalysed by glutamyl-tRNA synthetase: gltX (MMKA1_11700).
2. L-Glutamyl-tRNA(Glu) => (S)-4-Amino-5-oxopentanoate. L-Glutamyl-tRNA(Glu) + NADPH + H+ <=> (S)-4-Amino-5-oxopentanoate + tRNA(Glu) + NADP+ (R04109, EC 1.2.1.70). Catalysed by glutamyl-tRNA reductase: hemA (MMKA1_00930).
3. (S)-4-Amino-5-oxopentanoate => 5-Aminolevulinate. 5-Aminolevulinate <=> (S)-4-Amino-5-oxopentanoate (R02272, EC 5.4.3.8). Catalysed by glutamate-1-semialdehyde 2,1-aminomutase: hemL (MMKA1_02300).
4. 5-Aminolevulinate => Porphobilinogen. 2 5-Aminolevulinate <=> Porphobilinogen + 2 H2O (R00036, EC 4.2.1.24). Catalysed by porphobilinogen synthase: hemB (MMKA1_14830).
5. Porphobilinogen => Hydroxymethylbilane. 4 Porphobilinogen + H2O <=> Hydroxymethylbilane + 4 Ammonia (R00084, EC 2.5.1.61). Catalysed by hydroxymethylbilane synthase: hemC (MMKA1_09670).
6. Hydroxymethylbilane => Uroporphyrinogen III. Hydroxymethylbilane <=> Uroporphyrinogen III + H2O (R03165, EC 4.2.1.75). Catalysed by uroporphyrinogen-III synthase: hemD (MMKA1_04130).
7. Uroporphyrinogen III => Coproporphyrinogen III. Uroporphyrinogen III <=> Coproporphyrinogen III + 4 CO2 (R03197, EC 4.1.1.37). Catalysed by uroporphyrinogen decarboxylase: MMKA1_09160.
8. Coproporphyrinogen III => Protoporphyrinogen IX. Reaction R03220 or R06895. No gene is listed for this step.
9. Protoporphyrinogen IX => Protoporphyrin. Reaction R03222 or R09489 or R12605. No gene is listed for this step.
10. Protoporphyrin => Heme. Reaction R00310. No gene is listed for this step.

[Cobalamin biosynthesis, cobyrinate a,c-diamide => cobalamin (module M00122, partly present)]
1. Cob(II)yrinate a,c diamide => Adenosyl cobyrinate a,c diamide. Reaction R12184. No gene is listed for this step.
2. Adenosyl cobyrinate a,c diamide => Adenosyl cobyrinate hexaamide. Adenosyl cobyrinate a,c diamide + 4 L-Glutamine + 4 ATP + 4 H2O <=> Adenosyl cobyrinate hexaamide + 4 L-Glutamate + 4 Orthophosphate + 4 ADP (R05225, EC 6.3.5.10). Catalysed by adenosylcobyric acid synthase: cobQ (MMKA1_13900).
3. Adenosyl cobyrinate hexaamide => Adenosyl cobinamide. ATP + Adenosyl cobyrinate hexaamide + (R)-1-Aminopropan-2-ol <=> ADP + Orthophosphate + Adenosyl cobinamide (R07302, EC 6.3.1.10). Catalysed by adenosylcobinamide-phosphate synthase: cobD (MMKA1_10500).
4. Adenosyl cobinamide => Adenosyl cobinamide phosphate. Adenosyl cobinamide + ATP <=> Adenosyl cobinamide phosphate + ADP (R05221, EC 2.7.1.156). Catalysed by adenosylcobinamide kinase / adenosylcobinamide-phosphate guanylyltransferase: MMKA1_05300. Alternatively: Adenosyl cobinamide + GTP <=> Adenosyl cobinamide phosphate + GDP (R06558, EC 2.7.1.156). Catalysed by adenosylcobinamide kinase / adenosylcobinamide-phosphate guanylyltransferase: MMKA1_05300.
- Alternative to steps 3-4: Adenosyl cobyrinate hexaamide => Adenosyl cobinamide phosphate. Adenosyl cobyrinate hexaamide + D-1-Aminopropan-2-ol O-phosphate + ATP <=> Adenosyl cobinamide phosphate + ADP + Orthophosphate (R06529, EC 6.3.1.10). Catalysed by adenosylcobinamide-phosphate synthase: cobD.
5. Adenosyl cobinamide phosphate => Adenosine-GDP-cobinamide. Adenosyl cobinamide phosphate + GTP <=> Adenosine-GDP-cobinamide + Diphosphate (R05222, EC 2.7.7.62). Catalysed by adenosylcobinamide kinase / adenosylcobinamide-phosphate guanylyltransferase: MMKA1_05300.
6. New starting compound: Dimethylbenzimidazole => N1-(5-Phospho-alpha-D-ribosyl)-5,6-dimethylbenzimidazole. Reaction R04148. No gene is listed for this step.
7. N1-(5-Phospho-alpha-D-ribosyl)-5,6-dimethylbenzimidazole => alpha-Ribazole. Reaction R04594. No gene is listed for this step.
8. Adenosine-GDP-cobinamide + alpha-Ribazole => Cobamide coenzyme. Cobamide coenzyme + GMP <=> Adenosine-GDP-cobinamide + alpha-Ribazole (R05223, EC 2.7.8.26). Catalysed by adenosylcobinamide-GDP ribazoletransferase: MMKA1_10370.

[Coenzyme A biosynthesis, archaea, 2-oxoisovalerate => 4-phosphopantoate => CoA (module M00914, partly present)]
1. 3-Methyl-2-oxobutanoic acid => 2-Dehydropantoate. Reaction R01226. No gene is listed for this step.
2. 2-Dehydropantoate => (R)-Pantoate. (R)-Pantoate + NADP+ <=> 2-Dehydropantoate + NADPH + H+ (R02472, EC 1.1.1.169). Catalysed by 2-dehydropantoate 2-reductase: panE (MMKA1_07230).
3. (R)-Pantoate => (R)-4-Phosphopantoate. ATP + (R)-Pantoate <=> ADP + (R)-4-Phosphopantoate (R09378, EC 2.7.1.169). Catalysed by pantoate kinase: MMKA1_04170.
4. (R)-4-Phosphopantoate => D-4'-Phosphopantothenate. ATP + (R)-4-Phosphopantoate + beta-Alanine <=> AMP + Diphosphate + D-4'-Phosphopantothenate (R09379, EC 6.3.2.36). Catalysed by 4-phosphopantoate---beta-alanine ligase: MMKA1_15290.
5. D-4'-Phosphopantothenate => (R)-4'-Phosphopantothenoyl-L-cysteine. CTP + D-4'-Phosphopantothenate + L-Cysteine <=> CMP + Diphosphate + (R)-4'-Phosphopantothenoyl-L-cysteine (R04231, EC 6.3.2.5). Catalysed by phosphopantothenoylcysteine decarboxylase / phosphopantothenate---cysteine ligase: coaBC (MMKA1_18370).
6. (R)-4'-Phosphopantothenoyl-L-cysteine => Pantetheine 4'-phosphate. (R)-4'-Phosphopantothenoyl-L-cysteine <=> Pantetheine 4'-phosphate + CO2 (R03269, EC 4.1.1.36). Catalysed by phosphopantothenoylcysteine decarboxylase / phosphopantothenate---cysteine ligase: coaBC.
7. Pantetheine 4'-phosphate => Dephospho-CoA. ATP + Pantetheine 4'-phosphate <=> Diphosphate + Dephospho-CoA (R03035, EC 2.7.7.3). Catalysed by pantetheine-phosphate adenylyltransferase: coaD (MMKA1_12650).
8. Dephospho-CoA => CoA. GTP + Dephospho-CoA <=> GDP + CoA (R12608, EC 2.7.1.237). Catalysed by GTP-dependent dephospho-CoA kinase: MMKA1_04630.

[NAD biosynthesis, aspartate => quinolinate => NAD (module M00115, partly present)]
1. L-Aspartate => Iminoaspartate. L-Aspartate + NAD+ <=> Iminoaspartate + NADH + H+ (R07410, EC 1.4.1.21). Catalysed by aspartate dehydrogenase: nadX (MMKA1_07920). Alternatively: L-Aspartate + NADP+ <=> Iminoaspartate + NADPH + H+ (R07407, EC 1.4.1.21). Catalysed by aspartate dehydrogenase: nadX.
2. Iminoaspartate => Quinolinate. Quinolinate + 2 H2O + Orthophosphate <=> Iminoaspartate + Glycerone phosphate (R04292, EC 2.5.1.72). Catalysed by quinolinate synthase: nadA (MMKA1_14170), nadA (MMKA1_14340), nadA (MMKA1_14510), nadA (MMKA1_14680).
3. Quinolinate => Nicotinate D-ribonucleotide. Nicotinate D-ribonucleotide + Diphosphate + CO2 <=> Quinolinate + 5-Phospho-alpha-D-ribose 1-diphosphate (R03348, EC 2.4.2.19). Catalysed by nicotinate-nucleotide pyrophosphorylase (carboxylating): nadC (MMKA1_09720).
4. Nicotinate D-ribonucleotide => Deamino-NAD+. Reaction R03005. No gene is listed for this step.
5. Deamino-NAD+ => NAD+. ATP + Deamino-NAD+ + Ammonia <=> AMP + Diphosphate + NAD+ (R00189, EC 6.3.1.5). Catalysed by NAD+ synthase: MMKA1_15720.

[Riboflavin biosynthesis, fungi, GTP => riboflavin/FMN/FAD (module M00911, partly present)]
1. GTP => 2,5-Diamino-6-(5-phospho-D-ribosylamino)pyrimidin-4(3H)-one. Reaction R00425. No gene is listed for this step.
2. 2,5-Diamino-6-(5-phospho-D-ribosylamino)pyrimidin-4(3H)-one => 2,5-Diamino-6-(5-phospho-D-ribitylamino)pyrimidin-4(3H)-one. 2,5-Diamino-6-(5-phospho-D-ribosylamino)pyrimidin-4(3H)-one + NADH + H+ <=> 2,5-Diamino-6-(5-phospho-D-ribitylamino)pyrimidin-4(3H)-one + NAD+ (R09375, EC 1.1.1.302). Catalysed by 2,5-diamino-6-(ribosylamino)-4(3H)-pyrimidinone 5'-phosphate reductase: MMKA1_15710. Alternatively: 2,5-Diamino-6-(5-phospho-D-ribosylamino)pyrimidin-4(3H)-one + NADPH + H+ <=> 2,5-Diamino-6-(5-phospho-D-ribitylamino)pyrimidin-4(3H)-one + NADP+ (R09376, EC 1.1.1.302). Catalysed by 2,5-diamino-6-(ribosylamino)-4(3H)-pyrimidinone 5'-phosphate reductase: MMKA1_15710.
3. 2,5-Diamino-6-(5-phospho-D-ribitylamino)pyrimidin-4(3H)-one => 5-Amino-6-(5'-phospho-D-ribitylamino)uracil. Reaction R09377. No gene is listed for this step.
4. 5-Amino-6-(5'-phospho-D-ribitylamino)uracil => 5-Amino-6-(1-D-ribitylamino)uracil. Reaction R07280. No gene is listed for this step.
5. New starting compound: D-Ribulose 5-phosphate => L-3,4-Dihydroxybutan-2-one 4-phosphate. D-Ribulose 5-phosphate <=> L-3,4-Dihydroxybutan-2-one 4-phosphate + Formate (R07281, EC 4.1.99.12). Catalysed by 3,4-dihydroxy 2-butanone 4-phosphate synthase: ribB (MMKA1_01870).
6. 5-Amino-6-(1-D-ribitylamino)uracil + L-3,4-Dihydroxybutan-2-one 4-phosphate => 6,7-Dimethyl-8-(D-ribityl)lumazine. 5-Amino-6-(1-D-ribitylamino)uracil + L-3,4-Dihydroxybutan-2-one 4-phosphate <=> 6,7-Dimethyl-8-(D-ribityl)lumazine + 2 H2O + Orthophosphate (R04457, EC 2.5.1.78). Catalysed by 6,7-dimethyl-8-ribityllumazine synthase: ribH (MMKA1_00520).
7. 6,7-Dimethyl-8-(D-ribityl)lumazine => Riboflavin. 2 6,7-Dimethyl-8-(D-ribityl)lumazine <=> Riboflavin + 5-Amino-6-(1-D-ribitylamino)uracil (R00066, EC 2.5.1.9). Catalysed by riboflavin synthase: ribC (MMKA1_01850).
8. Riboflavin => FMN. Reaction R00549. No gene is listed for this step.
9. FMN => FAD. Reaction R00161. No gene is listed for this step.

[Methanofuran biosynthesis (module M00935, partly present)]
1. D-Glyceraldehyde 3-phosphate => (5-Formylfuran-3-yl)methyl phosphate. (5-Formylfuran-3-yl)methyl phosphate + Orthophosphate + 2 H2O <=> 2 D-Glyceraldehyde 3-phosphate (R10935, EC 4.2.3.153). Catalysed by (5-formylfuran-3-yl)methyl phosphate synthase: MMKA1_07610.
2. (5-Formylfuran-3-yl)methyl phosphate => [5-(Aminomethyl)furan-3-yl]methyl phosphate. Reaction R11038. No gene is listed for this step.
3. [5-(Aminomethyl)furan-3-yl]methyl phosphate => [5-(Aminomethyl)furan-3-yl]methyl diphosphate. [5-(Aminomethyl)furan-3-yl]methyl phosphate + ATP <=> [5-(Aminomethyl)furan-3-yl]methyl diphosphate + ADP (R11039, EC 2.7.4.31). Catalysed by 5-(aminomethyl)-3-furanmethanol phosphate kinase: MMKA1_16230.
4. New starting compound: L-Tyrosine => Tyramine. L-Tyrosine <=> Tyramine + CO2 (R00736, EC 4.1.1.25). Catalysed by tyrosine decarboxylase / aspartate 1-decarboxylase: mfmA (MMKA1_01360).
5. Tyramine => gamma-Glutamyltyramine. ATP + Tyramine + L-Glutamate <=> ADP + Orthophosphate + gamma-Glutamyltyramine (R10902, EC 6.3.4.24). Catalysed by tyramine---L-glutamate ligase: MMKA1_06120.
6. [5-(Aminomethyl)furan-3-yl]methyl diphosphate + gamma-Glutamyltyramine => (4-{4-[2-(gamma-L-Glutamylamino)ethyl]phenoxymethyl}furan-2-yl)methanamine. [5-(Aminomethyl)furan-3-yl]methyl diphosphate + gamma-Glutamyltyramine <=> (4-{4-[2-(gamma-L-Glutamylamino)ethyl]phenoxymethyl}furan-2-yl)methanamine + Diphosphate (R11040, EC 2.5.1.131). Catalysed by (4-(4-[2-(gamma-L-glutamylamino)ethyl]phenoxymethyl)furan-2-yl)methanamine synthase: MMKA1_00750.

[Coenzyme F430 biosynthesis, sirohydrochlorin => coenzyme F430 (module M00836, partly present)]
1. Sirohydrochlorin => Nickel-sirohydrochlorin. Sirohydrochlorin + Nickel(2+) <=> Nickel-sirohydrochlorin + 2 H+ (R11626, EC 4.99.1.11). Catalysed by sirohydrochlorin cobalto/nickelchelatase: cbiX.
2. Nickel-sirohydrochlorin => Nickel-sirohydrochlorin a,c-diamide. Reaction R11627. No gene is listed for this step.
3. Nickel-sirohydrochlorin a,c-diamide => 15,17(3)-Seco-F430-17(3)-acid. ATP + Nickel-sirohydrochlorin a,c-diamide + 3 Reduced acceptor + H2O <=> ADP + Orthophosphate + 15,17(3)-Seco-F430-17(3)-acid + 3 Acceptor (R11628, EC 6.3.3.7). Catalysed by Ni-sirohydrochlorin a,c-diamide reductive cyclase subunit CfbD: MMKA1_04480.
4. 15,17(3)-Seco-F430-17(3)-acid => Coenzyme F430. 15,17(3)-Seco-F430-17(3)-acid + ATP <=> Coenzyme F430 + ADP + Orthophosphate (R11629, EC 6.4.1.9). Catalysed by coenzyme F430 synthetase: MMKA1_01780.

[Further reactions]
- Adenylyl-[sulfur-carrier protein] => Thiocarboxy-[sulfur-carrier protein]. [Enzyme]-S-sulfanylcysteine + Adenylyl-[sulfur-carrier protein] + Reduced acceptor <=> AMP + Thiocarboxy-[sulfur-carrier protein] + [Enzyme]-cysteine + Acceptor (R07461, EC 2.8.1.4). Catalysed by tRNA uracil 4-sulfurtransferase: thiI (MMKA1_15780).
- 4-Hydroxy-3-polyprenylbenzoate => 2-Polyprenylphenol. 2-Polyprenylphenol + CO2 <=> 4-Hydroxy-3-polyprenylbenzoate (R04985, EC 4.1.1.98). Catalysed by flavin prenyltransferase: MMKA1_17810.
- D-Glucose 1-phosphate => UDP-glucose. UTP + D-Glucose 1-phosphate <=> Diphosphate + UDP-glucose (R00289, EC 2.7.7.9). Catalysed by UTP--glucose-1-phosphate uridylyltransferase: MMKA1_12630.
- UDP-glucose => UDP-glucuronate. UDP-glucose + H2O + 2 NAD+ <=> UDP-glucuronate + 2 NADH + 2 H+ (R00286, EC 1.1.1.22). Catalysed by UDPglucose 6-dehydrogenase: MMKA1_03610.
- Pimelate => Pimeloyl-CoA. ATP + Pimelate + CoA <=> AMP + Diphosphate + Pimeloyl-CoA (R03209, EC 6.2.1.14). Catalysed by 6-carboxyhexanoate--CoA ligase: bioW (MMKA1_18050).
- L-Valine <=> 3-Methyl-2-oxobutanoic acid. L-Valine + 2-Oxoglutarate <=> 3-Methyl-2-oxobutanoic acid + L-Glutamate (R01214, EC 2.6.1.42). Catalysed by branched-chain amino acid aminotransferase: ilvE (MMKA1_01370).
- L-Aspartate => beta-Alanine. L-Aspartate <=> beta-Alanine + CO2 (R00489, EC 4.1.1.11). Catalysed by tyrosine decarboxylase / aspartate 1-decarboxylase: mfmA.
- 8-Amino-7-(carboxyamino)nonanoate => Dethiobiotin. 8-Amino-7-(carboxyamino)nonanoate + ATP <=> Dethiobiotin + ADP + Orthophosphate (R12934, EC 6.3.3.3). Catalysed by dethiobiotin synthetase: bioD.
- D-Ribose 5-phosphate + D-Glyceraldehyde 3-phosphate + L-Glutamine => Pyridoxal phosphate. D-Ribose 5-phosphate + D-Glyceraldehyde 3-phosphate + L-Glutamine <=> Pyridoxal phosphate + L-Glutamate + 3 H2O + Orthophosphate (R10089, EC 4.3.3.6). Catalysed by pyridoxal 5'-phosphate synthase pdxS subunit: MMKA1_01080; pyridoxal 5'-phosphate synthase pdxT subunit: pdxT (MMKA1_18880).
- 7,8-Dihydroneopterin 3'-triphosphate => 6-Pyruvoyltetrahydropterin. 7,8-Dihydroneopterin 3'-triphosphate <=> 6-Pyruvoyltetrahydropterin + Triphosphate (R04286, EC 4.2.3.12). Catalysed by 6-pyruvoyltetrahydropterin/6-carboxytetrahydropterin synthase: MMKA1_14760.
- 4-Methyl-5-(2-phosphooxyethyl)thiazole + 4-Amino-5-hydroxymethyl-2-methylpyrimidine diphosphate => Thiamin monophosphate. 4-Amino-5-hydroxymethyl-2-methylpyrimidine diphosphate + 4-Methyl-5-(2-phosphooxyethyl)thiazole <=> Diphosphate + Thiamin monophosphate (R03223, EC 2.5.1.3). Catalysed by thiamine-phosphate pyrophosphorylase: thiE; hydroxymethylpyrimidine kinase / phosphomethylpyrimidine kinase / thiamine-phosphate diphosphorylase: MMKA1_18710.
- NAD+ => NADP+. ATP + NAD+ <=> ADP + NADP+ (R00104, EC 2.7.1.23). Catalysed by NAD+ kinase: MMKA1_17130.
- 6-Hydroxymethyl-7,8-dihydropterin diphosphate => N-[(7,8-Dihydropterin-6-yl)methyl]-4-(beta-D-ribofuranosyl)aniline 5'-phosphate. 6-Hydroxymethyl-7,8-dihydropterin diphosphate + 4-(beta-D-Ribofuranosyl)aniline 5'-phosphate <=> N-[(7,8-Dihydropterin-6-yl)methyl]-4-(beta-D-ribofuranosyl)aniline 5'-phosphate + Diphosphate (R10339, EC 2.5.1.105). Catalysed by 7,8-dihydropterin-6-yl-methyl-4-(beta-D-ribofuranosyl)aminobenzene 5'-phosphate synthase: MMKA1_06290.
- 4-Amino-5-hydroxymethyl-2-methylpyrimidine => 4-Amino-2-methyl-5-(phosphooxymethyl)pyrimidine. ATP + 4-Amino-5-hydroxymethyl-2-methylpyrimidine <=> ADP + 4-Amino-2-methyl-5-(phosphooxymethyl)pyrimidine (R03471, EC 2.7.1.49). Catalysed by hydroxymethylpyrimidine kinase / phosphomethylpyrimidine kinase / thiamine-phosphate diphosphorylase: MMKA1_18710.
- 5-(2-Hydroxyethyl)-4-methylthiazole => 4-Methyl-5-(2-phosphooxyethyl)thiazole. ATP + 5-(2-Hydroxyethyl)-4-methylthiazole <=> ADP + 4-Methyl-5-(2-phosphooxyethyl)thiazole (R04448, EC 2.7.1.50). Catalysed by hydroxyethylthiazole kinase: thiM (MMKA1_10840), thiM (MMKA1_13170).
- Enzyme N6-(dihydrolipoyl)lysine <=> Enzyme N6-(lipoyl)lysine. Enzyme N6-(dihydrolipoyl)lysine + NAD+ <=> Enzyme N6-(lipoyl)lysine + NADH + H+ (R07618, EC 1.8.1.4). Catalysed by dihydrolipoyl dehydrogenase: MMKA1_15550.
- L-Methionine => S-Adenosyl-L-methionine. Orthophosphate + Diphosphate + S-Adenosyl-L-methionine <=> ATP + L-Methionine + H2O (R00177, EC 2.5.1.6). Catalysed by S-adenosylmethionine synthetase: mat (MMKA1_18720).
- 5,6,7,8-Tetrahydromethanopterin => Tetrahydrosarcinapterin. ATP + 5,6,7,8-Tetrahydromethanopterin + L-Glutamate <=> ADP + Orthophosphate + Tetrahydrosarcinapterin (R09594, EC 6.3.2.33). Catalysed by tetrahydromethanopterin:alpha-L-glutamate ligase: mptN (MMKA1_07550).

[Modules complete in this genome]
- Coenzyme M biosynthesis (M00358)
- Adenine ribonucleotide biosynthesis, IMP => ADP,ATP (M00049)
- De novo pyrimidine biosynthesis, glutamine (+ PRPP) => UMP (M00051)
- Pyrimidine ribonucleotide biosynthesis, UMP => UDP/UTP,CDP/CTP (M00052)
- F420 biosynthesis, archaea (M00378)
- Biotin biosynthesis, pimeloyl-ACP/CoA => biotin (M00123)
- 2-Oxocarboxylic acid chain extension, 2-oxoglutarate => 2-oxoadipate => 2-oxopimelate => 2-oxosuberate (M00608)
- Biotin biosynthesis, BioW pathway, pimelate => pimeloyl-CoA => biotin (M00577)
- Molybdenum cofactor biosynthesis, GTP => molybdenum cofactor (M00880)
- Pyridoxal phosphate biosynthesis, R5P + glyceraldehyde-3P + glutamine => pyridoxal-P (M00916)
- Thiamine biosynthesis, archaea, AIR (+ NAD+) => TMP/TPP (M00896)
- Cobalamin biosynthesis, anaerobic, uroporphyrinogen III => sirohydrochlorin => cobyrinate a,c-diamide (M00924)
